A KEGG organism pathway
Organism: Dolichospermum heterosporum (Prokaryotes > Bacteria > Cyanobacteriota > Dolichospermum)
Genes are placed on KEGG's reference pathway by orthology. The organism may not use every step.
Only part of this genome's gene assignments is listed here. (part 2 of 2)

[Further reactions]
Riboflavin <=> FMN. ATP + Riboflavin <=> ADP + FMN (R00549, EC 2.7.1.26). Catalysed by riboflavin kinase / FMN adenylyltransferase: NG743_01045.
FMN <=> FAD. ATP + FMN <=> Diphosphate + FAD (R00161, EC 2.7.7.2). Catalysed by riboflavin kinase / FMN adenylyltransferase: NG743_01045.
D-Fructose 6-phosphate <=> D-Mannose 6-phosphate. D-Mannose 6-phosphate <=> D-Fructose 6-phosphate (R00772, EC 5.3.1.8). Catalysed by mannose-6-phosphate isomerase: NG743_20315.
D-Mannose 6-phosphate <=> D-Mannose 1-phosphate (R01818, EC 5.4.2.8). Catalysed by mannose-1-phosphate guanylyltransferase / phosphomannomutase: NG743_14630.
D-Mannose 1-phosphate <=> GDP-mannose. GTP + D-Mannose 1-phosphate <=> Diphosphate + GDP-mannose (R00885, EC 2.7.7.13). Catalysed by mannose-1-phosphate guanylyltransferase: NG743_24720; mannose-1-phosphate guanylyltransferase: NG743_03360; mannose-1-phosphate guanylyltransferase / phosphomannomutase: NG743_14630.
Uroporphyrinogen III <=> Precorrin 2. 2 S-Adenosyl-L-methionine + Uroporphyrinogen III <=> 2 S-Adenosyl-L-homocysteine + Precorrin 2 (R03194, EC 2.1.1.107). Catalysed by uroporphyrin-III C-methyltransferase: cobA (NG743_23755).
Anthraniloyl-CoA <=> 2-Methylquinolin-4-ol. Anthraniloyl-CoA + 2 Malonyl-CoA <=> 2-Methylquinolin-4-ol + 3 CO2 + 3 CoA (R12049, EC 2.3.1.-). Catalysed by acyl carrier protein: acpP (NG743_10340).
Indoleglycerol phosphate <=> Indole. Indoleglycerol phosphate <=> Indole + D-Glyceraldehyde 3-phosphate (R02340, EC 4.2.1.20). Catalysed by tryptophan synthase alpha chain: trpA; tryptophan synthase beta chain: trpB.
L-Methionine <=> S-Adenosyl-L-methionine. Orthophosphate + Diphosphate + S-Adenosyl-L-methionine <=> ATP + L-Methionine + H2O (R00177, EC 2.5.1.6). Catalysed by S-adenosylmethionine synthetase: metK (NG743_13535).
Citrate <=> cis-Aconitate. Citrate <=> cis-Aconitate + H2O (R01325, EC 4.2.1.3). Catalysed by aconitate hydratase 2 / 2-methylisocitrate dehydratase: acnB (NG743_09655).
cis-Aconitate <=> Isocitrate. Isocitrate <=> cis-Aconitate + H2O (R01900, EC 4.2.1.3). Catalysed by aconitate hydratase 2 / 2-methylisocitrate dehydratase: acnB.
3-Methyl-2-oxobutanoic acid <=> 2-Dehydropantoate. 5,10-Methylenetetrahydrofolate + 3-Methyl-2-oxobutanoic acid + H2O <=> Tetrahydrofolate + 2-Dehydropantoate (R01226, EC 2.1.2.11). Catalysed by 3-methyl-2-oxobutanoate hydroxymethyltransferase: panB (NG743_08525).
(R)-Pantoate + beta-Alanine <=> Pantothenate. ATP + (R)-Pantoate + beta-Alanine <=> AMP + Diphosphate + Pantothenate (R02473, EC 6.3.2.1). Catalysed by pantoate ligase / CMP/dCMP kinase: NG743_03055.
L-Homoserine <=> O-Phospho-L-homoserine. ATP + L-Homoserine <=> ADP + O-Phospho-L-homoserine (R01771, EC 2.7.1.39). Catalysed by homoserine kinase: thrB (NG743_17420).
O-Phospho-L-homoserine <=> L-Threonine. O-Phospho-L-homoserine + H2O <=> L-Threonine + Orthophosphate (R01466, EC 4.2.3.1). Catalysed by threonine synthase: thrC (NG743_03845), thrC (NG743_08345).
L-Arogenate <=> L-Tyrosine. L-Arogenate + NADP+ <=> L-Tyrosine + CO2 + NADPH + H+ (R00733, EC 1.3.1.78). Catalysed by arogenate dehydrogenase (NADP+): NG743_08335.
L-Arogenate <=> L-Phenylalanine. L-Arogenate <=> L-Phenylalanine + H2O + CO2 (R00691, EC 4.2.1.51). Catalysed by prephenate dehydratase: pheA.
L-Histidine => Hercynine. L-Histidine + 3 S-Adenosyl-L-methionine + H+ <=> Hercynine + 3 S-Adenosyl-L-homocysteine (R01169, EC 2.1.1.44). Catalysed by L-histidine Nalpha-methyltransferase: egtD (NG743_01595).
trans,trans-Farnesyl diphosphate <=> di-trans,poly-cis-Undecaprenyl diphosphate. trans,trans-Farnesyl diphosphate + 8 Isopentenyl diphosphate <=> di-trans,poly-cis-Undecaprenyl diphosphate + 8 Diphosphate (R06447, EC 2.5.1.31). Catalysed by undecaprenyl diphosphate synthase: NG743_06235.
trans,trans-Farnesyl diphosphate <=> (1E,4S,5E,7R)-Germacra-1(10),5-dien-11-ol. trans,trans-Farnesyl diphosphate + H2O <=> (1E,4S,5E,7R)-Germacra-1(10),5-dien-11-ol + Diphosphate (R07647, EC 4.2.3.22). Catalysed by germacradienol/geosmin synthase: NG743_19380.
(1E,4S,5E,7R)-Germacra-1(10),5-dien-11-ol <=> Geosmin. (1E,4S,5E,7R)-Germacra-1(10),5-dien-11-ol + H2O <=> Geosmin + Acetone (R09487, EC 4.1.99.16). Catalysed by germacradienol/geosmin synthase: NG743_19380.
Acyl-carrier protein + Malonyl-CoA <=> Malonyl-[acyl-carrier protein]. Malonyl-CoA + Acyl-carrier protein <=> CoA + Malonyl-[acyl-carrier protein] (R01626, EC 2.3.1.39). Catalysed by [acyl-carrier-protein] S-malonyltransferase: fabD (NG743_18775).
Acetyl-CoA <=> Malonyl-CoA. ATP + Acetyl-CoA + HCO3- <=> ADP + Orthophosphate + Malonyl-CoA (R00742, EC 6.4.1.2). Catalysed by acetyl-CoA carboxylase carboxyl transferase subunit alpha: NG743_14500; acetyl-CoA carboxylase carboxyl transferase subunit beta: accD (NG743_20665); acetyl-CoA carboxylase biotin carboxyl carrier protein: accB (NG743_06525).
Acetaldehyde <=> Acetate. Acetaldehyde + NAD+ + H2O <=> Acetate + NADH + H+ (R00710, EC 1.2.1.3). Catalysed by aldehyde dehydrogenase (NAD+): NG743_03495.
Acetate <=> Acetyl-CoA. ATP + Acetate + CoA <=> AMP + Diphosphate + Acetyl-CoA (R00235, EC 6.2.1.1). Catalysed by acetyl-CoA synthetase: acs (NG743_09600).
Malonyl-CoA <=> Dodecanoyl-[acyl-carrier protein]. Malonyl-CoA + Acetyl-CoA <=> Dodecanoyl-[acyl-carrier protein] (R11671). Catalysed by 3-oxoacyl-[acyl-carrier protein] reductase: fabG (NG743_08370), NG743_14030, NG743_20790, NG743_22465; enoyl-[acyl-carrier protein] reductase I: fabI (NG743_25890); [acyl-carrier-protein] S-malonyltransferase: fabD.
L-Aspartate <=> Oxaloacetate. L-Aspartate + 2-Oxoglutarate <=> Oxaloacetate + L-Glutamate (R00355, EC 2.6.1.1). Catalysed by aspartate aminotransferase: NG743_26380.
Pyruvate <=> Phosphoenolpyruvate. ATP + Pyruvate + H2O <=> AMP + Phosphoenolpyruvate + Orthophosphate (R00199, EC 2.7.9.2). Catalysed by pyruvate, water dikinase: ppsA (NG743_07940), NG743_14985, NG743_22135.
Pyruvate <=> Phosphoenolpyruvate. ATP + Pyruvate <=> ADP + Phosphoenolpyruvate (R00200, EC 2.7.1.40). Catalysed by pyruvate kinase: NG743_07935, pyk (NG743_08660), pyk (NG743_16500).
Pyruvate <=> Acetyl-CoA. Pyruvate + CoA + NAD+ <=> Acetyl-CoA + CO2 + NADH + H+ (R00209, EC 1.2.1.104). Catalysed by pyruvate dehydrogenase E1 component subunit alpha: pdhA (NG743_04630); pyruvate dehydrogenase E1 component subunit beta: NG743_06185; dihydrolipoyl dehydrogenase: lpdA; pyruvate dehydrogenase E2 component (dihydrolipoyllysine-residue acetyltransferase): NG743_16215.
Pyruvate <=> Acetyl-CoA. 2 Reduced ferredoxin + Acetyl-CoA + CO2 + 2 H+ <=> 2 Oxidized ferredoxin + Pyruvate + CoA (R01196, EC 1.2.7.1). Catalysed by pyruvate-ferredoxin/flavodoxin oxidoreductase: nifJ (NG743_01200), nifJ (NG743_15555).
L-Tyrosine <=> 3-(4-Hydroxyphenyl)pyruvate. L-Tyrosine + 2-Oxoglutarate <=> 3-(4-Hydroxyphenyl)pyruvate + L-Glutamate (R00734, EC 2.6.1.1). Catalysed by aspartate aminotransferase: NG743_26380.
Geranylgeranyl diphosphate <=> Phytyl diphosphate. Geranylgeranyl diphosphate + 3 H+ + 3 NADPH <=> Phytyl diphosphate + 3 NADP+ (R02063, EC 1.3.1.83). Catalysed by geranylgeranyl diphosphate/geranylgeranyl-bacteriochlorophyllide a reductase: chlP (NG743_16125).
Geranylgeranyl diphosphate <=> all-trans-Nonaprenyl diphosphate. Geranylgeranyl diphosphate + 5 Isopentenyl diphosphate <=> all-trans-Nonaprenyl diphosphate + 5 Diphosphate (R09251, EC 2.5.1.85). Catalysed by all-trans-nonaprenyl-diphosphate synthase: sds (NG743_19045).
Dimethylallyl diphosphate <=> tRNA containing 6-isopentenyladenosine. Dimethylallyl diphosphate + tRNA adenine <=> Diphosphate + tRNA containing 6-isopentenyladenosine (R01122, EC 2.5.1.75). Catalysed by tRNA dimethylallyltransferase: miaA (NG743_25830).
2-Oxoglutarate <=> Succinyl-CoA. 2-Oxoglutarate + CoA + NAD+ <=> Succinyl-CoA + CO2 + NADH + H+ (R08549, EC 1.2.1.105). Catalysed by dihydrolipoyl dehydrogenase: lpdA.
L-Glutamate <=> L-Glutamyl 5-phosphate. ATP + L-Glutamate <=> ADP + L-Glutamyl 5-phosphate (R00239, EC 2.7.2.11). Catalysed by glutamate 5-kinase: proB (NG743_01965).
L-Glutamate <=> N-Acetyl-L-glutamate. Acetyl-CoA + L-Glutamate <=> CoA + N-Acetyl-L-glutamate (R00259, EC 2.3.1.1). Catalysed by glutamate N-acetyltransferase / amino-acid N-acetyltransferase: argJ (NG743_00400).
N-Acetyl-L-glutamate <=> N-Acetyl-L-glutamate 5-phosphate. ATP + N-Acetyl-L-glutamate <=> ADP + N-Acetyl-L-glutamate 5-phosphate (R02649, EC 2.7.2.8). Catalysed by acetylglutamate kinase: argB (NG743_09690).
Uroporphyrinogen I <=> Coproporphyrinogen I. Uroporphyrinogen I <=> Coproporphyrinogen I + 4 CO2 (R04972, EC 4.1.1.37). Catalysed by uroporphyrinogen decarboxylase: hemE.
Protoporphyrin <=> Magnesium protoporphyrin. ATP + Protoporphyrin + Magnesium cation + H2O <=> ADP + Orthophosphate + Magnesium protoporphyrin + 2 H+ (R03877, EC 6.6.1.1). Catalysed by magnesium chelatase subunit H: NG743_10500, bchH (NG743_11355); magnesium chelatase subunit D: bchD (NG743_02990); magnesium chelatase subunit I: bchI (NG743_14700).
Magnesium protoporphyrin <=> Magnesium protoporphyrin monomethyl ester. S-Adenosyl-L-methionine + Magnesium protoporphyrin <=> S-Adenosyl-L-homocysteine + Magnesium protoporphyrin monomethyl ester (R04237, EC 2.1.1.11). Catalysed by magnesium-protoporphyrin O-methyltransferase: bchM (NG743_09070).
Magnesium protoporphyrin monomethyl ester <=> 13(1)-Hydroxy-magnesium-protoporphyrin IX 13-monomethyl ester. Magnesium protoporphyrin monomethyl ester + NADPH + H+ + Oxygen <=> 13(1)-Hydroxy-magnesium-protoporphyrin IX 13-monomethyl ester + NADP+ + H2O (R06265, EC 1.14.13.81). Catalysed by magnesium-protoporphyrin IX monomethyl ester (oxidative) cyclase: acsF (NG743_14545), acsF (NG743_21430).
13(1)-Hydroxy-magnesium-protoporphyrin IX 13-monomethyl ester <=> 13(1)-Oxo-magnesium-protoporphyrin IX 13-monomethyl ester. 13(1)-Hydroxy-magnesium-protoporphyrin IX 13-monomethyl ester + NADPH + H+ + Oxygen <=> 13(1)-Oxo-magnesium-protoporphyrin IX 13-monomethyl ester + NADP+ + 2 H2O (R06266, EC 1.14.13.81). Catalysed by magnesium-protoporphyrin IX monomethyl ester (oxidative) cyclase: acsF.
13(1)-Oxo-magnesium-protoporphyrin IX 13-monomethyl ester <=> Divinylprotochlorophyllide. 13(1)-Oxo-magnesium-protoporphyrin IX 13-monomethyl ester + NADPH + H+ + Oxygen <=> Divinylprotochlorophyllide + NADP+ + 2 H2O (R06267, EC 1.14.13.81). Catalysed by magnesium-protoporphyrin IX monomethyl ester (oxidative) cyclase: acsF.
3-Phospho-D-glycerate <=> 3-Phosphonooxypyruvate. 3-Phospho-D-glycerate + NAD+ <=> 3-Phosphonooxypyruvate + NADH + H+ (R01513, EC 1.1.1.95). Catalysed by D-3-phosphoglycerate dehydrogenase / 2-oxoglutarate reductase: serA (NG743_07215).
L-Serine <=> Pyruvate. L-Serine <=> Pyruvate + Ammonia (R00220, EC 4.3.1.19). Catalysed by threonine dehydratase: ilvA (NG743_25020).
L-Homocysteine <=> L-Methionine. 5-Methyltetrahydrofolate + L-Homocysteine <=> Tetrahydrofolate + L-Methionine (R00946, EC 2.1.1.13). Catalysed by 5-methyltetrahydrofolate--homocysteine methyltransferase: metH (NG743_03515).
2-(2'-Methylthio)ethylmalic acid <=> 3-(2'-Methylthio)ethylmalic acid (R08620, EC 4.2.1.170). Catalysed by 3-isopropylmalate/(R)-2-methylmalate dehydratase large subunit: leuC.
2-Phospho-D-glycerate <=> Phosphoenolpyruvate. 2-Phospho-D-glycerate <=> Phosphoenolpyruvate + H2O (R00658, EC 4.2.1.11). Catalysed by enolase 1/2/3: eno (NG743_02015).
2-Phospho-D-glycerate <=> 3-Phospho-D-glycerate (R01518, EC 5.4.2.12). Catalysed by 2,3-bisphosphoglycerate-independent phosphoglycerate mutase: gpmI (NG743_14840).
Ammonia <=> L-Glutamine. L-Glutamine + H2O <=> L-Glutamate + Ammonia (R00256, EC 3.5.1.2, 6.3.5.5). Catalysed by glutaminase: NG743_23965; carbamoyl-phosphate synthase large subunit: carB; carbamoyl-phosphate synthase small subunit: carA; phosphoribosylformylglycinamidine synthase subunit PurQ / glutaminase: purQ (NG743_21000).
L-Proline <=> (S)-1-Pyrroline-5-carboxylate. L-Proline + NAD+ <=> (S)-1-Pyrroline-5-carboxylate + NADH + H+ (R01248, EC 1.5.1.2). Catalysed by pyrroline-5-carboxylate reductase: proC (NG743_10075).
L-Proline <=> (S)-1-Pyrroline-5-carboxylate. L-Proline + NADP+ <=> (S)-1-Pyrroline-5-carboxylate + NADPH + H+ (R01251, EC 1.5.1.2). Catalysed by pyrroline-5-carboxylate reductase: proC.
L-Proline <=> (S)-1-Pyrroline-5-carboxylate. L-Proline + Quinone <=> (S)-1-Pyrroline-5-carboxylate + Hydroquinone (R01253, EC 1.5.5.2). Catalysed by RHH-type transcriptional regulator, proline utilization regulon repressor / proline dehydrogenase / delta 1-pyrroline-5-carboxylate dehydrogenase: pruA (NG743_04560).
Links D-Glyceraldehyde and D-Glycerate. D-Glyceraldehyde + NAD+ + H2O <=> D-Glycerate + NADH + H+ (R01752, EC 1.2.1.3). Catalysed by aldehyde dehydrogenase (NAD+): NG743_03495.
ADP <=> ATP. ATP + NDP <=> ADP + Nucleoside triphosphate (R00331, EC 2.7.4.6). Catalysed by nucleoside-diphosphate kinase: ndk (NG743_24710).
N-Acetyl-L-glutamate 5-semialdehyde <=> N-Acetyl-L-glutamate 5-phosphate. N-Acetyl-L-glutamate 5-semialdehyde + Orthophosphate + NADP+ <=> N-Acetyl-L-glutamate 5-phosphate + NADPH + H+ (R03443, EC 1.2.1.38). Catalysed by N-acetyl-gamma-glutamyl-phosphate reductase: argC (NG743_02020).
L-Ornithine <=> L-Proline. L-Ornithine <=> L-Proline + Ammonia (R00671, EC 4.3.1.12). Catalysed by arginine dihydrolase / ornithine cyclodeaminase: NG743_19880.
sn-Glycerol 3-phosphate <=> 1-Acyl-sn-glycerol 3-phosphate. Acyl phosphate + sn-Glycerol 3-phosphate <=> 1-Acyl-sn-glycerol 3-phosphate + Orthophosphate (R12241, EC 2.3.1.275). Catalysed by acyl phosphate:glycerol-3-phosphate acyltransferase: plsY (NG743_09915).
D-Ribulose 5-phosphate <=> D-Xylulose 5-phosphate (R01529, EC 5.1.3.1). Catalysed by ribulose-phosphate 3-epimerase: rpe (NG743_21200).
D-Fructose 6-phosphate <=> D-Fructose 1,6-bisphosphate. ATP + D-Fructose 6-phosphate <=> ADP + D-Fructose 1,6-bisphosphate (R00756, EC 2.7.1.11). Catalysed by ATP-dependent phosphofructokinase / diphosphate-dependent phosphofructokinase: NG743_15565.
D-Fructose 1,6-bisphosphate <=> Glycerone phosphate + D-Glyceraldehyde 3-phosphate (R01068, EC 4.1.2.13). Catalysed by fructose-bisphosphate aldolase, class II: fba (NG743_12890).
D-Glyceraldehyde 3-phosphate <=> Glycerone phosphate (R01015, EC 5.3.1.1). Catalysed by triosephosphate isomerase (TIM): tpiA (NG743_25920).
D-Glyceraldehyde 3-phosphate <=> 3-Phospho-D-glyceroyl phosphate. D-Glyceraldehyde 3-phosphate + Orthophosphate + NAD+ <=> 3-Phospho-D-glyceroyl phosphate + NADH + H+ (R01061, EC 1.2.1.12). Catalysed by glyceraldehyde 3-phosphate dehydrogenase (phosphorylating): gap (NG743_08665).
D-Glyceraldehyde 3-phosphate + D-Fructose 6-phosphate <=> D-Erythrose 4-phosphate + D-Xylulose 5-phosphate. D-Fructose 6-phosphate + D-Glyceraldehyde 3-phosphate <=> D-Erythrose 4-phosphate + D-Xylulose 5-phosphate (R01067, EC 2.2.1.1). Catalysed by transketolase: tkt (NG743_10350).
D-Glyceraldehyde 3-phosphate + Sedoheptulose 7-phosphate <=> D-Xylulose 5-phosphate + D-Ribose 5-phosphate. Sedoheptulose 7-phosphate + D-Glyceraldehyde 3-phosphate <=> D-Ribose 5-phosphate + D-Xylulose 5-phosphate (R01641, EC 2.2.1.1). Catalysed by transketolase: tkt.
D-Ribose 5-phosphate <=> D-Ribulose 5-phosphate (R01056, EC 5.3.1.6). Catalysed by ribose 5-phosphate isomerase A: rpiA (NG743_19505).
D-Glyceraldehyde 3-phosphate + Sedoheptulose 7-phosphate <=> D-Erythrose 4-phosphate + D-Fructose 6-phosphate. Sedoheptulose 7-phosphate + D-Glyceraldehyde 3-phosphate <=> D-Erythrose 4-phosphate + D-Fructose 6-phosphate (R08575, EC 2.2.1.2). Catalysed by transaldolase: NG743_03510.
D-Fructose 6-phosphate <=> D-Fructose 1,6-bisphosphate. D-Fructose 1,6-bisphosphate + H2O <=> D-Fructose 6-phosphate + Orthophosphate (R00762, EC 3.1.3.11). Catalysed by fructose-1,6-bisphosphatase I: fbp (NG743_21485); fructose-1,6-bisphosphatase II / sedoheptulose-1,7-bisphosphatase: glpX (NG743_08070).
D-Fructose 6-phosphate <=> D-Fructose 1,6-bisphosphate. Diphosphate + D-Fructose 6-phosphate <=> Orthophosphate + D-Fructose 1,6-bisphosphate (R00764, EC 2.7.1.90). Catalysed by ATP-dependent phosphofructokinase / diphosphate-dependent phosphofructokinase: NG743_15565.
2-Oxoadipate <=> Glutaryl-CoA. 2-Oxoadipate + CoA + NAD+ <=> Glutaryl-CoA + CO2 + NADH + H+ (R01933, EC 1.2.1.-). Catalysed by dihydrolipoyl dehydrogenase: lpdA.
Indole <=> L-Tryptophan. L-Serine + Indole <=> L-Tryptophan + H2O (R00674, EC 4.2.1.20). Catalysed by tryptophan synthase alpha chain: trpA; tryptophan synthase beta chain: trpB.
L-Arginine <=> Agmatine. L-Arginine <=> Agmatine + CO2 (R00566, EC 4.1.1.19). Catalysed by arginine decarboxylase: speA (NG743_24715).
(S)-Malate <=> Fumarate. (S)-Malate <=> Fumarate + H2O (R01082, EC 4.2.1.2). Catalysed by fumarate hydratase, class II: NG743_07770.
beta-D-Glucose 6-phosphate <=> D-Glucono-1,5-lactone 6-phosphate. beta-D-Glucose 6-phosphate + NADP+ <=> D-Glucono-1,5-lactone 6-phosphate + NADPH + H+ (R02736, EC 1.1.1.363, 1.1.1.49). Catalysed by glucose-6-phosphate 1-dehydrogenase: zwf (NG743_21490).
D-Glucono-1,5-lactone 6-phosphate <=> 6-Phospho-D-gluconate. D-Glucono-1,5-lactone 6-phosphate + H2O <=> 6-Phospho-D-gluconate (R02035, EC 3.1.1.31). Catalysed by 6-phosphogluconolactonase: pgl (NG743_09700).
6-Phospho-D-gluconate <=> D-Ribulose 5-phosphate. 6-Phospho-D-gluconate + NADP+ <=> D-Ribulose 5-phosphate + CO2 + NADPH + H+ (R01528, EC 1.1.1.44). Catalysed by 6-phosphogluconate dehydrogenase: gndA (NG743_05250).
6-Phospho-D-gluconate <=> D-Ribulose 5-phosphate. 6-Phospho-D-gluconate + NAD+ <=> D-Ribulose 5-phosphate + CO2 + NADH + H+ (R10221, EC 1.1.1.343). Catalysed by 6-phosphogluconate dehydrogenase: gndA.
beta-D-Glucose 6-phosphate <=> D-Glucono-1,5-lactone 6-phosphate. beta-D-Glucose 6-phosphate + NAD+ <=> D-Glucono-1,5-lactone 6-phosphate + NADH + H+ (R10907, EC 1.1.1.363). Catalysed by glucose-6-phosphate 1-dehydrogenase: zwf.
D-Glucose 6-phosphate <=> D-Glucose. ATP + D-Glucose <=> ADP + D-Glucose 6-phosphate (R00299, EC 2.7.1.2). Catalysed by glucokinase: NG743_26415.
Starch <=> D-Glucose 1-phosphate. Starch + Orthophosphate <=> Amylose + D-Glucose 1-phosphate (R02111, EC 2.4.1.1). Catalysed by glycogen phosphorylase: glgP (NG743_13085); 4-alpha-glucanotransferase: malQ (NG743_01240).
L-Homoserine <=> O-Succinyl-L-homoserine. Succinyl-CoA + L-Homoserine <=> CoA + O-Succinyl-L-homoserine (R01777, EC 2.3.1.46). Catalysed by homoserine O-acetyltransferase/O-succinyltransferase: metX (NG743_25580).
Succinate <=> Succinyl-CoA. ATP + Succinate + CoA <=> ADP + Orthophosphate + Succinyl-CoA (R00405, EC 6.2.1.5). Catalysed by succinyl-CoA synthetase alpha subunit: NG743_05530; succinyl-CoA synthetase beta subunit: NG743_05535.
Succinate <=> Fumarate. Quinone + Succinate <=> Hydroquinone + Fumarate (R02164, EC 1.3.5.1). Catalysed by succinate dehydrogenase flavoprotein subunit: NG743_09315; succinate dehydrogenase iron-sulfur subunit: NG743_10105; succinate dehydrogenase cytochrome b subunit: NG743_10335.
L-Threonine <=> 2-Oxobutanoate. L-Threonine <=> 2-Oxobutanoate + Ammonia (R00996, EC 4.3.1.19). Catalysed by threonine dehydratase: ilvA.
Geranyl diphosphate <=> all-trans-Nonaprenyl diphosphate. Geranyl diphosphate + 7 Isopentenyl diphosphate <=> all-trans-Nonaprenyl diphosphate + 7 Diphosphate (R09250, EC 2.5.1.84). Catalysed by all-trans-nonaprenyl-diphosphate synthase: sds.
Aminofructose 6-phosphate <=> Iminoerythrose 4-phosphate. Aminofructose 6-phosphate + D-Ribose 5-phosphate <=> Iminoerythrose 4-phosphate + Sedoheptulose 7-phosphate (R06590, EC 2.2.1.1). Catalysed by transketolase: tkt.
AMP <=> ADP. ATP + AMP <=> 2 ADP (R00127, EC 2.7.4.3). Catalysed by adenylate kinase: NG743_22955.
IMP <=> 1-(5'-Phosphoribosyl)-5-formamido-4-imidazolecarboxamide. IMP + H2O <=> 1-(5'-Phosphoribosyl)-5-formamido-4-imidazolecarboxamide (R01127, EC 3.5.4.10). Catalysed by phosphoribosylaminoimidazolecarboxamide formyltransferase / IMP cyclohydrolase: purH (NG743_03140).
Xanthosine 5'-phosphate <=> Xanthosine. Xanthosine 5'-phosphate + H2O <=> Xanthosine + Orthophosphate (R02719, EC 3.1.3.5). Catalysed by 5'/3'-nucleotidase: surE (NG743_01950), surE (NG743_21235).
L-Asparagine <=> L-Aspartate. L-Asparagine + H2O <=> L-Aspartate + Ammonia (R00485, EC 3.5.1.1). Catalysed by L-asparaginase / beta-aspartyl-peptidase: NG743_15110.
Sulfate <=> Adenylyl sulfate. ATP + Sulfate <=> Diphosphate + Adenylyl sulfate (R00529, EC 2.7.7.4). Catalysed by sulfate adenylyltransferase: sat (NG743_05510).
L-Asparagine <=> L-Aspartate. ATP + L-Aspartate + L-Glutamine + H2O <=> AMP + Diphosphate + L-Asparagine + L-Glutamate (R00578, EC 6.3.5.4). Catalysed by asparagine synthase (glutamine-hydrolysing): asnB (NG743_14075).
Ethanol <=> Acetaldehyde. Ethanol + NAD+ <=> Acetaldehyde + NADH + H+ (R00754, EC 1.1.1.1). Catalysed by S-(hydroxymethyl)glutathione dehydrogenase / alcohol dehydrogenase: NG743_15870.
5-Phosphoribosylamine <=> 5-Phospho-alpha-D-ribose 1-diphosphate. 5-Phosphoribosylamine + Diphosphate + L-Glutamate <=> L-Glutamine + 5-Phospho-alpha-D-ribose 1-diphosphate + H2O (R01072, EC 2.4.2.14). Catalysed by amidophosphoribosyltransferase: purF (NG743_02100).
beta-D-Glucose <=> beta-D-Glucose 6-phosphate. ATP + beta-D-Glucose <=> ADP + beta-D-Glucose 6-phosphate (R01600, EC 2.7.1.2). Catalysed by glucokinase: NG743_26415.
alpha-D-Glucose <=> alpha-D-Glucose 6-phosphate. ATP + alpha-D-Glucose <=> ADP + alpha-D-Glucose 6-phosphate (R01786, EC 2.7.1.2). Catalysed by glucokinase: NG743_26415.
5-Phosphoribosylamine <=> 5'-Phosphoribosylglycinamide. ATP + 5-Phosphoribosylamine + Glycine <=> ADP + Orthophosphate + 5'-Phosphoribosylglycinamide (R04144, EC 6.3.4.13). Catalysed by phosphoribosylamine---glycine ligase: purD (NG743_23785).
5'-Phosphoribosylglycinamide <=> 5'-Phosphoribosyl-N-formylglycinamide. 10-Formyltetrahydrofolate + 5'-Phosphoribosylglycinamide <=> Tetrahydrofolate + 5'-Phosphoribosyl-N-formylglycinamide (R04325, EC 2.1.2.2). Catalysed by phosphoribosylglycinamide formyltransferase 1: purN (NG743_10940).
5'-Phosphoribosyl-N-formylglycinamide <=> 2-(Formamido)-N1-(5'-phosphoribosyl)acetamidine. ATP + 5'-Phosphoribosyl-N-formylglycinamide + L-Glutamine + H2O <=> ADP + Orthophosphate + 2-(Formamido)-N1-(5'-phosphoribosyl)acetamidine + L-Glutamate (R04463, EC 6.3.5.3). Catalysed by phosphoribosylformylglycinamidine synthase subunit PurS: purS (NG743_20995); phosphoribosylformylglycinamidine synthase subunit PurQ / glutaminase: purQ; phosphoribosylformylglycinamidine synthase subunit PurL: purL (NG743_02095).
2-(Formamido)-N1-(5'-phosphoribosyl)acetamidine <=> Aminoimidazole ribotide. ATP + 2-(Formamido)-N1-(5'-phosphoribosyl)acetamidine <=> ADP + Orthophosphate + Aminoimidazole ribotide (R04208, EC 6.3.3.1). Catalysed by phosphoribosylformylglycinamidine cyclo-ligase: purM (NG743_17325).
5-Carboxyamino-1-(5-phospho-D-ribosyl)imidazole <=> 1-(5-Phospho-D-ribosyl)-5-amino-4-imidazolecarboxylate (R07405, EC 5.4.99.18). Catalysed by 5-(carboxyamino)imidazole ribonucleotide mutase: purE (NG743_03040).
1-(5'-Phosphoribosyl)-5-amino-4-(N-succinocarboxamide)-imidazole <=> 1-(5'-Phosphoribosyl)-5-amino-4-imidazolecarboxamide. 1-(5'-Phosphoribosyl)-5-amino-4-(N-succinocarboxamide)-imidazole <=> Fumarate + 1-(5'-Phosphoribosyl)-5-amino-4-imidazolecarboxamide (R04559, EC 4.3.2.2). Catalysed by adenylosuccinate lyase: purB (NG743_09900).
1-(5'-Phosphoribosyl)-5-amino-4-imidazolecarboxamide <=> 1-(5'-Phosphoribosyl)-5-formamido-4-imidazolecarboxamide. 10-Formyltetrahydrofolate + 1-(5'-Phosphoribosyl)-5-amino-4-imidazolecarboxamide <=> Tetrahydrofolate + 1-(5'-Phosphoribosyl)-5-formamido-4-imidazolecarboxamide (R04560, EC 2.1.2.3). Catalysed by phosphoribosylaminoimidazolecarboxamide formyltransferase / IMP cyclohydrolase: purH.
5'-Phosphoribosylglycinamide <=> 5'-Phosphoribosyl-N-formylglycinamide. Formate + ATP + 5'-Phosphoribosylglycinamide <=> ADP + Orthophosphate + 5'-Phosphoribosyl-N-formylglycinamide (R06974, EC 6.3.1.21). Catalysed by phosphoribosylglycinamide formyltransferase 2: purT (NG743_09370).
Chlorophyllide <=> Protochlorophyllide. Chlorophyllide + Oxidized ferredoxin + 2 ADP + 2 Orthophosphate <=> Protochlorophyllide + Reduced ferredoxin + 2 ATP + 2 H2O (R06282, EC 1.3.7.7). Catalysed by light-independent protochlorophyllide reductase subunit L: bchL (NG743_02275); light-independent protochlorophyllide reductase subunit B: bchB (NG743_23045).
Chlorophyllide <=> Chlorophyll a. Chlorophyllide + Phytyl diphosphate <=> Chlorophyll a + Diphosphate (R06284, EC 2.5.1.62). Catalysed by chlorophyll/bacteriochlorophyll a synthase: chlG (NG743_07645).
Chlorophyllide b <=> Chlorophyll b. Chlorophyllide b + Phytyl diphosphate <=> Chlorophyll b + Diphosphate (R09067, EC 2.5.1.62). Catalysed by chlorophyll/bacteriochlorophyll a synthase: chlG.
Bacteriochlorophyllide a <=> Geranylgeranyl bacteriochlorophyllide a. Geranylgeranyl diphosphate + Bacteriochlorophyllide a <=> Geranylgeranyl bacteriochlorophyllide a + Diphosphate (R11514, EC 2.5.1.133). Catalysed by chlorophyll/bacteriochlorophyll a synthase: chlG.
Diplopterol <=> Squalene. Squalene + H2O <=> Diplopterol (R07323, EC 4.2.1.129). Catalysed by squalene-hopene/tetraprenyl-beta-curcumene cyclase: shc (NG743_09555).
Bacteriochlorophyll a <=> Geranylgeranyl bacteriochlorophyllide a. Bacteriochlorophyll a + 3 NADP+ <=> Geranylgeranyl bacteriochlorophyllide a + 3 NADPH + 3 H+ (R11226, EC 1.3.1.111). Catalysed by geranylgeranyl diphosphate/geranylgeranyl-bacteriochlorophyllide a reductase: chlP.
Sucrose 6'-phosphate <=> Sucrose. Sucrose 6'-phosphate + H2O <=> Sucrose + Orthophosphate (R00805, EC 3.1.3.24). Catalysed by sucrose-6-phosphatase: NG743_05705.
Links UDP-glucose and UDP-6-sulfoquinovose. UDP-glucose + Sulfite <=> UDP-6-sulfoquinovose + H2O (R05775, EC 3.13.1.1). Catalysed by UDP-sulfoquinovose synthase: NG743_09055.
Enzyme N6-(dihydrolipoyl)lysine + NAD+ <=> Enzyme N6-(lipoyl)lysine + NADH + H+ (R07618, EC 1.8.1.4). Catalysed by dihydrolipoyl dehydrogenase: lpdA.

[Other genes on the map]
plsX (NG743_18790): phosphate acyltransferase [K03621; EC 2.3.1.274]

The pathway described above: Biosynthesis of secondary metabolites - Dolichospermum heterosporum
KEGG pathway dht01110

[Modules complete in this genome]
Lysine biosynthesis, DAP aminotransferase pathway, aspartate => lysine (M00527)
Cysteine biosynthesis, serine => cysteine (M00021)
Tryptophan biosynthesis, chorismate => tryptophan (M00023)
C10-C20 isoprenoid biosynthesis, bacteria (M00364)
Heme biosynthesis, plants and bacteria, glutamate => heme (M00121)
C5 isoprenoid biosynthesis, non-mevalonate pathway (M00096)
Leucine biosynthesis, 2-oxoisovalerate => 2-oxoisocaproate (M00432)
dTDP-L-Rha biosynthesis, Glc-1P => dTDP-L-Rha (M00793)
Ornithine-ammonia cycle (M00978)
Zeaxanthin biosynthesis, lycopene => beta-carotene => zeaxanthin (M01045)

[Related pathways]
Glycolysis / Gluconeogenesis; Citrate cycle (TCA cycle); Pentose phosphate pathway; Ascorbate and aldarate metabolism; Steroid biosynthesis; Ubiquinone and other terpenoid-quinone biosynthesis; Arginine biosynthesis; Purine metabolism; Alanine, aspartate and glutamate metabolism; Glycine, serine and threonine metabolism; Monobactam biosynthesis; Cysteine and methionine metabolism; Valine, leucine and isoleucine degradation; Valine, leucine and isoleucine biosynthesis; Lysine biosynthesis; Carbapenem biosynthesis; Histidine metabolism; Tryptophan metabolism; Phenylalanine, tyrosine and tryptophan biosynthesis; Novobiocin biosynthesis; Cyanoamino acid metabolism; Starch and sucrose metabolism; Streptomycin biosynthesis; Polyketide sugar unit biosynthesis; Acarbose and validamycin biosynthesis; Glycerophospholipid metabolism; Glyoxylate and dicarboxylate metabolism; Butanoate metabolism; Riboflavin metabolism; Pantothenate and CoA biosynthesis; Porphyrin metabolism; Terpenoid backbone biosynthesis; Carotenoid biosynthesis; Sesquiterpenoid and triterpenoid biosynthesis; Biosynthesis of various antibiotics
